Lactobacillus curvatus CRL 705 (Tjmoutinho/Lactobacillus): Methane metabolism
Organism: Latilactobacillus curvatus CRL 705
3 reactions and 4 genes.
The model file names no subsystems; reactions are grouped by the subsystem or pathway that their identifiers have in BiGG, VMH, KEGG or MetaCyc, so a group may be only a fragment of its pathway.

1. ATP:D-fructose-6-phosphate 1-phosphotransferase, EC 2.7.1.11
   ATP + D-fructose-6-phosphate <=> ADP + H+ + D-fructose-1,6-bisphosphate  (cytosol)
   Genes: 1074451_._3_._peg_._933 or 1074451_._3_._peg_._1827

2. D-Fructose-1,6-bisphosphate 1-phosphohydrolase, EC 3.1.3.11
   H2O + D-fructose-1,6-bisphosphate => Phosphate + D-fructose-6-phosphate  (cytosol)
   Genes: 1074451_._3_._peg_._709

3. D-fructose-1,6-bisphosphate D-glyceraldehyde-3-phosphate-lyase (glycerone-phosphate-forming), EC 4.1.2.13
   D-fructose-1,6-bisphosphate <=> Glycerone-phosphate + Glyceraldehyde3-phosphate  (cytosol)
   Genes: 1074451_._3_._peg_._1301